Pathway: Metabolic pathways - Qipengyuania profunda (part 4 of 5)
KEGG pathway qpr01100
Organism: Qipengyuania profunda (Prokaryotes > Bacteria > Alphaproteobacteria > Qipengyuania)
The steps and any description are KEGG's general ones. This genome's genes are matched to them by orthology.
Only part of this genome's gene assignments is listed here.

Further reactions
* 3-Hydroxy-L-kynurenine <=> 3-Hydroxyanthranilate. 3-Hydroxy-L-kynurenine + H2O <=> 3-Hydroxyanthranilate + L-Alanine (R02668, EC 3.7.1.3). Catalysed by kynureninase: kynU (SD421_01575).
* (Z)-But-2-ene-1,2,3-tricarboxylate <=> (2S,3R)-3-Hydroxybutane-1,2,3-tricarboxylate. (2S,3R)-3-Hydroxybutane-1,2,3-tricarboxylate <=> (Z)-But-2-ene-1,2,3-tricarboxylate + H2O (R04425, EC 4.2.1.99). Catalysed by aconitate hydratase A / 2-methylisocitrate dehydratase: acnA.
* L-Leucine <=> 4-Methyl-2-oxopentanoate. L-Leucine + 2-Oxoglutarate <=> 4-Methyl-2-oxopentanoate + L-Glutamate (R01090, EC 2.6.1.42). Catalysed by branched-chain amino acid aminotransferase: SD421_12145.
* [Dihydrolipoyllysine-residue (2-methylpropanoyl)transferase] S-(3-methylbutanoyl)dihydrolipoyllysine <=> 3-Methylbutanoyl-CoA + Enzyme N6-(dihydrolipoyl)lysine. 3-Methylbutanoyl-CoA + Enzyme N6-(dihydrolipoyl)lysine <=> CoA + [Dihydrolipoyllysine-residue (2-methylpropanoyl)transferase] S-(3-methylbutanoyl)dihydrolipoyllysine (R04097, EC 2.3.1.168). Catalysed by 2-oxoisovalerate dehydrogenase E2 component (dihydrolipoyl transacylase): SD421_11835.
* 3-Methylbutanoyl-CoA <=> 3-Methylcrotonyl-CoA. 3-Methylbutanoyl-CoA + FAD <=> 3-Methylcrotonyl-CoA + FADH2 (R04095, EC 1.3.8.7). Catalysed by acyl-CoA dehydrogenase: SD421_04225, SD421_05205, SD421_06285, SD421_07180, SD421_15805.
* Glycine <=> 5-Aminolevulinate. Succinyl-CoA + Glycine <=> 5-Aminolevulinate + CoA + CO2 (R00830, EC 2.3.1.37). Catalysed by 5-aminolevulinate synthase: hemA (SD421_08480).
* Acetate <=> Acetyl-CoA. ATP + Acetate + CoA <=> AMP + Diphosphate + Acetyl-CoA (R00235, EC 6.2.1.1). Catalysed by acetyl-CoA synthetase: acs (SD421_11885), acs (SD421_15555).
* D-Glucose 1-phosphate <=> UDP-glucose. UTP + D-Glucose 1-phosphate <=> Diphosphate + UDP-glucose (R00289, EC 2.7.7.9). Catalysed by UTP--glucose-1-phosphate uridylyltransferase: SD421_03350.
* 5,10-Methylenetetrahydrofolate <=> 5-Methyltetrahydrofolate. 5-Methyltetrahydrofolate + NAD+ <=> 5,10-Methylenetetrahydrofolate + NADH + H+ (R07168, EC 1.5.1.54). Catalysed by methylenetetrahydrofolate reductase (NADH): metF (SD421_15395).
* 2-Oxo-3-hydroxy-4-phosphobutanoate <=> O-Phospho-4-hydroxy-L-threonine. O-Phospho-4-hydroxy-L-threonine + 2-Oxoglutarate <=> 2-Oxo-3-hydroxy-4-phosphobutanoate + L-Glutamate (R05085, EC 2.6.1.52). Catalysed by phosphoserine aminotransferase: SD421_13835.
* O-Phospho-4-hydroxy-L-threonine <=> 2-Amino-3-oxo-4-phosphonooxybutyrate. O-Phospho-4-hydroxy-L-threonine + NAD+ <=> 2-Amino-3-oxo-4-phosphonooxybutyrate + NADH + H+ (R05681, EC 1.1.1.262). Catalysed by 4-hydroxythreonine-4-phosphate dehydrogenase: pdxA (SD421_07885).
* 2-Amino-3-oxo-4-phosphonooxybutyrate <=> 3-Amino-2-oxopropyl phosphate. 2-Amino-3-oxo-4-phosphonooxybutyrate <=> 3-Amino-2-oxopropyl phosphate + CO2 (R07406, EC 1.1.1.262). Catalysed by 4-hydroxythreonine-4-phosphate dehydrogenase: pdxA.
* 2-trans,6-trans-Farnesal <=> Farnesoic acid. 2-trans,6-trans-Farnesal + NAD+ + H2O <=> Farnesoic acid + NADH + H+ (R08146, EC 1.2.1.3). Catalysed by aldehyde dehydrogenase (NAD+): SD421_15795.
* L-Threonine <=> 2-Oxobutanoate. L-Threonine <=> 2-Oxobutanoate + Ammonia (R00996, EC 4.3.1.19). Catalysed by threonine dehydratase: SD421_08415, SD421_14090.
* Chorismate <=> Anthranilate. Chorismate + Ammonia <=> Anthranilate + Pyruvate + H2O (R00985, EC 4.1.3.27). Catalysed by anthranilate synthase component I: trpE (SD421_10500); anthranilate synthase component II: SD421_10485.
* Chorismate <=> Anthranilate. Chorismate + L-Glutamine <=> Anthranilate + Pyruvate + L-Glutamate (R00986, EC 4.1.3.27). Catalysed by anthranilate synthase component I: trpE; anthranilate synthase component II: SD421_10485.
* 1-(2-Carboxyphenylamino)-1-deoxy-D-ribulose 5-phosphate <=> Indoleglycerol phosphate. 1-(2-Carboxyphenylamino)-1-deoxy-D-ribulose 5-phosphate <=> Indoleglycerol phosphate + CO2 + H2O (R03508, EC 4.1.1.48). Catalysed by indole-3-glycerol phosphate synthase: trpC (SD421_10475).
* (2R)-3-Sulfolactate <=> 3-Sulfopyruvate. (2R)-3-Sulfolactate + NAD+ <=> 3-Sulfopyruvate + NADH + H+ (R07136, EC 1.1.1.37). Catalysed by malate dehydrogenase: mdh.
* D-Glucuronate <=> D-Fructuronate (R01482, EC 5.3.1.12). Catalysed by glucuronate isomerase: uxaC (SD421_06495).
* D-Galacturonate <=> D-Tagaturonate (R01983, EC 5.3.1.12). Catalysed by glucuronate isomerase: uxaC.
* L-Arginine <=> N2-Succinyl-L-arginine. Succinyl-CoA + L-Arginine <=> CoA + N2-Succinyl-L-arginine (R00832, EC 2.3.1.109). Catalysed by arginine N-succinyltransferase: SD421_07865.
* N2-Succinyl-L-arginine <=> N2-Succinyl-L-ornithine. N2-Succinyl-L-arginine + 2 H2O <=> N2-Succinyl-L-ornithine + CO2 + 2 Ammonia (R04189, EC 3.5.3.23). Catalysed by succinylarginine dihydrolase: SD421_07860.
* GTP <=> (8S)-3',8-Cyclo-7,8-dihydroguanosine 5'-triphosphate. GTP + S-Adenosyl-L-methionine + Reduced acceptor <=> (8S)-3',8-Cyclo-7,8-dihydroguanosine 5'-triphosphate + 5'-Deoxyadenosine + L-Methionine + Acceptor (R09394, EC 4.1.99.22). Catalysed by GTP 3',8-cyclase: moaA (SD421_15410).
* (8S)-3',8-Cyclo-7,8-dihydroguanosine 5'-triphosphate <=> Precursor Z. (8S)-3',8-Cyclo-7,8-dihydroguanosine 5'-triphosphate + H2O <=> Precursor Z + Diphosphate (R11372, EC 4.6.1.17). Catalysed by cyclic pyranopterin monophosphate synthase: moaC (SD421_12200).
* Molybdopterin <=> Adenylated molybdopterin. ATP + Molybdopterin <=> Diphosphate + Adenylated molybdopterin (R09726, EC 2.7.7.75). Catalysed by molybdopterin adenylyltransferase: moaB (SD421_10070).
* L-Serine <=> Pyruvate. L-Serine <=> Pyruvate + Ammonia (R00220, EC 4.3.1.17, 4.3.1.19). Catalysed by L-serine dehydratase: SD421_03785; threonine dehydratase: SD421_08415, SD421_14090.
* 3-Aminopropanal <=> beta-Alanine. 3-Aminopropanal + NAD+ + H2O <=> beta-Alanine + NADH + H+ (R00904, EC 1.2.1.3). Catalysed by aldehyde dehydrogenase (NAD+): SD421_15795.
* 8-Amino-7-(carboxyamino)nonanoate <=> Dethiobiotin. 8-Amino-7-(carboxyamino)nonanoate + ATP <=> Dethiobiotin + ADP + Orthophosphate (R12934, EC 6.3.3.3). Catalysed by dethiobiotin synthetase: bioD.
* L-Histidine <=> Hercynine. L-Histidine + 3 S-Adenosyl-L-methionine + H+ <=> Hercynine + 3 S-Adenosyl-L-homocysteine (R01169, EC 2.1.1.44). Catalysed by L-histidine Nalpha-methyltransferase: egtD (SD421_08360).
* N4-Acetylaminobutanal <=> 4-Acetamidobutanoate. N4-Acetylaminobutanal + NAD+ + H2O <=> 4-Acetamidobutanoate + NADH + H+ (R05050, EC 1.2.1.3). Catalysed by aldehyde dehydrogenase (NAD+): SD421_15795.
* Sulfate <=> Adenylyl sulfate. ATP + Sulfate <=> Diphosphate + Adenylyl sulfate (R00529, EC 2.7.7.4). Catalysed by bifunctional enzyme CysN/CysC: cysN (SD421_06270); sulfate adenylyltransferase subunit 2: cysD (SD421_06275).
* Adenylyl sulfate <=> 3'-Phosphoadenylyl sulfate. ATP + Adenylyl sulfate <=> ADP + 3'-Phosphoadenylyl sulfate (R00509, EC 2.7.1.25). Catalysed by bifunctional enzyme CysN/CysC: cysN.
* UDP-alpha-D-galactose <=> UDP-glucose. UDP-glucose <=> UDP-alpha-D-galactose (R00291, EC 5.1.3.2). Catalysed by UDP-glucose 4-epimerase: galE (SD421_15720).
* 1-Acyl-sn-glycerol 3-phosphate <=> Phosphatidate. Phosphatidate + CoA <=> 1-Acyl-sn-glycerol 3-phosphate + Acyl-CoA (R02241, EC 2.3.1.51). Catalysed by 1-acyl-sn-glycerol-3-phosphate acyltransferase: SD421_16080.
* 2,5-Dioxopentanoate <=> 2-Oxoglutarate. 2,5-Dioxopentanoate + NADP+ + H2O <=> 2-Oxoglutarate + NADPH + H+ (R00264, EC 1.2.1.3). Catalysed by aldehyde dehydrogenase (NAD+): SD421_15795.
* (S)-1-Pyrroline-5-carboxylate <=> L-Proline. L-Proline + NAD+ <=> (S)-1-Pyrroline-5-carboxylate + NADH + H+ (R01248, EC 1.5.1.2). Catalysed by pyrroline-5-carboxylate reductase: SD421_09810.
* 4-Amino-5-hydroxymethyl-2-methylpyrimidine <=> 4-Amino-2-methyl-5-(phosphooxymethyl)pyrimidine. ATP + 4-Amino-5-hydroxymethyl-2-methylpyrimidine <=> ADP + 4-Amino-2-methyl-5-(phosphooxymethyl)pyrimidine (R03471, EC 2.7.1.49). Catalysed by hydroxymethylpyrimidine/phosphomethylpyrimidine kinase: thiD.
* delta-Carotene <=> alpha-Carotene (R06962, EC 5.5.1.19). Catalysed by lycopene beta-cyclase: crtY.
* 3-(Methylthio)propanoyl-CoA <=> 3-(Methylthio)acryloyl-CoA. 3-(Methylthio)propanoyl-CoA + Acceptor <=> 3-(Methylthio)acryloyl-CoA + Reduced acceptor (R11130, EC 1.3.99.41). Catalysed by 3-(methylsulfanyl)propanoyl-CoA dehydrogenase: SD421_11015.
* Phenylpyruvate <=> L-Phenylalanine. L-Phenylalanine + 2-Oxoglutarate <=> Phenylpyruvate + L-Glutamate (R00694, EC 2.6.1.57, 2.6.1.9). Catalysed by histidinol-phosphate aminotransferase: hisC; aromatic-amino-acid transaminase: SD421_06515.
* Succinate semialdehyde <=> Succinate. Succinate semialdehyde + NAD+ + H2O <=> Succinate + NADH + H+ (R00713, EC 1.2.1.16). Catalysed by succinate-semialdehyde dehydrogenase / glutarate-semialdehyde dehydrogenase: SD421_12240.
* Succinate semialdehyde <=> Succinate. Succinate semialdehyde + NADP+ + H2O <=> Succinate + NADPH + H+ (R00714, EC 1.2.1.16, 1.2.1.79). Catalysed by succinate-semialdehyde dehydrogenase / glutarate-semialdehyde dehydrogenase: SD421_12240.
* Prephenate <=> L-Arogenate. Oxaloacetate + L-Arogenate <=> L-Aspartate + Prephenate (R01731, EC 2.6.1.57). Catalysed by aromatic-amino-acid transaminase: SD421_06515.
* L-Ornithine <=> D-Ornithine (R00672, EC 5.1.1.10). Catalysed by amino-acid racemase: SD421_13460.
* L-Ornithine <=> Putrescine. L-Ornithine <=> Putrescine + CO2 (R00670, EC 4.1.1.17). Catalysed by ornithine decarboxylase: SD421_08450.
* D-Arginine <=> 5-Guanidino-2-oxopentanoate. D-Arginine + Acceptor + H2O <=> 5-Guanidino-2-oxopentanoate + Ammonia + Reduced acceptor (R11018, EC 1.4.99.6). Catalysed by D-arginine dehydrogenase: SD421_08600, SD421_14165.
* UDP-N-acetyl-alpha-D-glucosamine <=> UDP-N-acetyl-D-mannosamine (R00420, EC 5.1.3.14). Catalysed by UDP-N-acetylglucosamine 2-epimerase (non-hydrolysing): wecB (SD421_02260).
* Hexadecanoic acid <=> Palmitoyl-CoA. ATP + Hexadecanoic acid + CoA <=> AMP + Palmitoyl-CoA + Diphosphate (R01280, EC 6.2.1.3). Catalysed by long-chain-fatty-acid---CoA ligase: SD421_02315, SD421_02690.
* Ubiquinone + NADH + H+ => Ubiquinol + NAD+. Ubiquinone + NADH + H+ + 4 H+ <=> Ubiquinol + NAD+ + 4 H+ (R11945, EC 7.1.1.2). Catalysed by NADH-quinone oxidoreductase subunit F: nuoF (SD421_10355); NADH-quinone oxidoreductase subunit G: nuoG (SD421_10370); NADH-quinone oxidoreductase subunit H: nuoH (SD421_10375); NADH-quinone oxidoreductase subunit I: nuoI (SD421_10380); NADH-quinone oxidoreductase subunit K: nuoK (SD421_10390); NADH-quinone oxidoreductase subunit L: nuoL (SD421_10395); NADH-quinone oxidoreductase subunit N: nuoN (SD421_10405).
* D-Ribose 5-phosphate <=> 5-Phospho-alpha-D-ribose 1-diphosphate. ATP + D-Ribose 5-phosphate <=> AMP + 5-Phospho-alpha-D-ribose 1-diphosphate (R01049, EC 2.7.6.1). Catalysed by ribose-phosphate pyrophosphokinase: SD421_01930.
* 2-Oxoadipate <=> Glutaryl-CoA. 2-Oxoadipate + CoA + NAD+ <=> Glutaryl-CoA + CO2 + NADH + H+ (R01933, EC 1.2.1.-). Catalysed by dihydrolipoyl dehydrogenase: lpdA; 2-oxoglutarate dehydrogenase E2 component (dihydrolipoamide succinyltransferase): odhB.
* Malonyl-[acyl-carrier protein] + Hexadecanoyl-[acp] <=> 3-Oxostearoyl-[acp]. Hexadecanoyl-[acp] + Malonyl-[acyl-carrier protein] <=> 3-Oxostearoyl-[acp] + Acyl-carrier protein + CO2 (R07762, EC 2.3.1.179). Catalysed by 3-oxoacyl-[acyl-carrier-protein] synthase II: fabF.
* 3-Oxostearoyl-[acp] <=> (3R)-3-Hydroxyoctadecanoyl-[acyl-carrier protein]. 3-Oxostearoyl-[acp] + NADPH + H+ <=> (3R)-3-Hydroxyoctadecanoyl-[acyl-carrier protein] + NADP+ (R07763, EC 1.1.1.100). Catalysed by 3-oxoacyl-[acyl-carrier protein] reductase: SD421_07185, SD421_09665, fabG, SD421_09880.
* (3R)-3-Hydroxyoctadecanoyl-[acyl-carrier protein] <=> (2E)-Octadecenoyl-[acp]. (3R)-3-Hydroxyoctadecanoyl-[acyl-carrier protein] <=> (2E)-Octadecenoyl-[acp] + H2O (R07764, EC 2.3.1.-, 4.2.1.-). Catalysed by 3-hydroxyacyl-[acyl-carrier-protein] dehydratase: fabZ.
* (2E)-Octadecenoyl-[acp] <=> Octadecanoyl-[acyl-carrier protein]. (2E)-Octadecenoyl-[acp] + NADH + H+ <=> Octadecanoyl-[acyl-carrier protein] + NAD+ (R07765, EC 1.3.1.9). Catalysed by enoyl-[acyl-carrier protein] reductase I: fabI.
* Retinol <=> Retinal. Retinol + NAD+ <=> Retinal + NADH + H+ (R02124, EC 1.1.1.1). Catalysed by S-(hydroxymethyl)glutathione dehydrogenase / alcohol dehydrogenase: SD421_00150, SD421_00740, SD421_05200, SD421_05985.
* CoA <=> Acyl-carrier protein. CoA + Apo-[acyl-carrier protein] <=> Adenosine 3',5'-bisphosphate + Acyl-carrier protein (R01625, EC 2.7.8.7). Catalysed by holo-[acyl-carrier protein] synthase: acpS (SD421_13065).
* Pantetheine 4'-phosphate <=> Dephospho-CoA. Dephospho-CoA + H2O <=> Pantetheine 4'-phosphate + AMP (R03036, EC 3.6.1.9). Catalysed by nucleoside triphosphate diphosphatase: mazG (SD421_10690).
* Acetoacetyl-CoA <=> (S)-3-Hydroxybutanoyl-CoA. (S)-3-Hydroxybutanoyl-CoA + NADP+ <=> Acetoacetyl-CoA + NADPH + H+ (R01976, EC 1.1.1.157). Catalysed by 3-hydroxybutyryl-CoA dehydrogenase: SD421_01550, SD421_06700.
* Poly-beta-hydroxybutyrate <=> (R)-3-((R)-3-Hydroxybutanoyloxy)butanoate. Poly-beta-hydroxybutyrate + H2O <=> Poly[(R)-3-hydroxybutanoate]x + (R)-3-((R)-3-Hydroxybutanoyloxy)butanoate (R05118, EC 3.1.1.75). Catalysed by poly(3-hydroxybutyrate) depolymerase: phaZ (SD421_03485).
* Propanoyl-CoA <=> 2-Methylacetoacetyl-CoA. Propanoyl-CoA + Acetyl-CoA <=> CoA + 2-Methylacetoacetyl-CoA (R00927, EC 2.3.1.16). Catalysed by acetyl-CoA acyltransferase: SD421_03480, SD421_14225.
* Propanoyl-CoA <=> Enzyme N6-(S-propyldihydrolipoyl)lysine. Propanoyl-CoA + Enzyme N6-(dihydrolipoyl)lysine <=> CoA + Enzyme N6-(S-propyldihydrolipoyl)lysine (R10998, EC 2.3.1.168). Catalysed by 2-oxoisovalerate dehydrogenase E2 component (dihydrolipoyl transacylase): SD421_11835.
* 2,5-Dichloro-4-oxohex-2-enedioate <=> 2,5-Dichloro-carboxymethylenebut-2-en-4-olide. 2,5-Dichloro-carboxymethylenebut-2-en-4-olide + H2O <=> 2,5-Dichloro-4-oxohex-2-enedioate (R06835, EC 3.1.1.45). Catalysed by carboxymethylenebutenolidase: SD421_02495, SD421_04420.
* L-Glutamate <=> L-Glutamine. L-Glutamine + H2O <=> L-Glutamate + Ammonia (R00256, EC 3.5.1.2, 6.3.5.5). Catalysed by carbamoyl-phosphate synthase large subunit: carB; carbamoyl-phosphate synthase small subunit: carA; phosphoribosylformylglycinamidine synthase subunit PurQ / glutaminase: purQ.
* L-Glutamate <=> D-Glutamate (R00260, EC 5.1.1.3). Catalysed by glutamate racemase: murI (SD421_08485).
* 2-Oxoglutarate <=> L-Glutamate. 2 L-Glutamate + NADP+ <=> L-Glutamine + 2-Oxoglutarate + NADPH + H+ (R00114, EC 1.4.1.13). Catalysed by glutamate synthase (NADPH) large chain: gltB.
* L-Glutamate <=> (S)-1-Pyrroline-5-carboxylate. (S)-1-Pyrroline-5-carboxylate + NAD+ + 2 H2O <=> L-Glutamate + NADH + H+ (R00707, EC 1.2.1.88). Catalysed by RHH-type transcriptional regulator, proline utilization regulon repressor / proline dehydrogenase / delta 1-pyrroline-5-carboxylate dehydrogenase: putA.
* 2-Oxoglutarate <=> L-Glutamate. L-Glutamate + NAD+ + H2O <=> 2-Oxoglutarate + Ammonia + NADH + H+ (R00243, EC 1.4.1.2). Catalysed by glutamate dehydrogenase: SD421_03240.
* L-erythro-4-Hydroxyglutamate <=> L-1-Pyrroline-3-hydroxy-5-carboxylate. L-1-Pyrroline-3-hydroxy-5-carboxylate + NAD+ + 2 H2O <=> L-erythro-4-Hydroxyglutamate + NADH + H+ (R04444, EC 1.2.1.88). Catalysed by RHH-type transcriptional regulator, proline utilization regulon repressor / proline dehydrogenase / delta 1-pyrroline-5-carboxylate dehydrogenase: putA.
* L-erythro-4-Hydroxyglutamate <=> L-1-Pyrroline-3-hydroxy-5-carboxylate. L-1-Pyrroline-3-hydroxy-5-carboxylate + NADP+ + 2 H2O <=> L-erythro-4-Hydroxyglutamate + NADPH + H+ (R04445, EC 1.2.1.88). Catalysed by RHH-type transcriptional regulator, proline utilization regulon repressor / proline dehydrogenase / delta 1-pyrroline-5-carboxylate dehydrogenase: putA.
* L-erythro-4-Hydroxyglutamate <=> L-4-Hydroxyglutamate semialdehyde. L-erythro-4-Hydroxyglutamate + NADH + H+ <=> L-4-Hydroxyglutamate semialdehyde + NAD+ + H2O (R05051, EC 1.2.1.88). Catalysed by RHH-type transcriptional regulator, proline utilization regulon repressor / proline dehydrogenase / delta 1-pyrroline-5-carboxylate dehydrogenase: putA.
* L-Aspartate <=> D-Aspartate (R00491, EC 5.1.1.13). Catalysed by aspartate racemase: SD421_13460.
* Acetate <=> Acetyl adenylate. ATP + Acetate <=> Diphosphate + Acetyl adenylate (R00316, EC 6.2.1.1). Catalysed by acetyl-CoA synthetase: acs.
* Acetyl adenylate <=> Acetyl-CoA. Acetyl adenylate + CoA <=> AMP + Acetyl-CoA (R00236, EC 6.2.1.1). Catalysed by acetyl-CoA synthetase: acs.
* Acetaldehyde <=> Acetate. Acetaldehyde + NAD+ + H2O <=> Acetate + NADH + H+ (R00710, EC 1.2.1.3). Catalysed by aldehyde dehydrogenase (NAD+): SD421_15795.
* alpha-D-Ribose 1,2-cyclic phosphate 5-phosphate <=> D-Ribose 1,5-bisphosphate. alpha-D-Ribose 1,2-cyclic phosphate 5-phosphate + H2O <=> D-Ribose 1,5-bisphosphate (R10205, EC 3.1.4.55). Catalysed by phosphoribosyl 1,2-cyclic phosphate phosphodiesterase: SD421_10700.
* Pyruvate <=> L-Cysteine. L-Cysteine + H2O <=> Hydrogen sulfide + Pyruvate + Ammonia (R00782, EC 4.4.1.13). Catalysed by cysteine-S-conjugate beta-lyase: metC.
* L-Cystine <=> Thiocysteine. L-Cystine + H2O <=> Pyruvate + Ammonia + Thiocysteine (R02408, EC 4.4.1.13). Catalysed by cysteine-S-conjugate beta-lyase: metC.
* D-Alanine <=> D-Alanyl-D-alanine. ATP + 2 D-Alanine <=> ADP + Orthophosphate + D-Alanyl-D-alanine (R01150, EC 6.3.2.4). Catalysed by D-alanine-D-alanine ligase: SD421_10235, SD421_13910.
* Pyruvate <=> Mercaptopyruvate. Mercaptopyruvate + Thioredoxin <=> Hydrogen sulfide + Pyruvate + Thioredoxin disulfide (R03105, EC 2.8.1.2). Catalysed by thiosulfate/3-mercaptopyruvate sulfurtransferase: SD421_07525.
* L-Cysteine <=> D-Cysteine (R00903, EC 5.1.1.10). Catalysed by amino-acid racemase: SD421_13460.
* L-Cysteine + [Enzyme]-cysteine <=> [Enzyme]-S-sulfanylcysteine. [Enzyme]-cysteine + L-Cysteine <=> [Enzyme]-S-sulfanylcysteine + L-Alanine (R07460, EC 2.8.1.7). Catalysed by cysteine desulfurase: SD421_13615.
* Phosphoenolpyruvate <=> Pyruvate. Nucleoside triphosphate + Pyruvate <=> NDP + Phosphoenolpyruvate (R02320, EC 2.7.1.40). Catalysed by pyruvate kinase: pyk.
* Oxaloacetate <=> L-Aspartate. L-Aspartate + H2O + Oxygen <=> Oxaloacetate + Ammonia + Hydrogen peroxide (R00357, EC 1.4.3.16). Catalysed by L-aspartate oxidase: nadB.
* 2-Oxoglutarate <=> Succinyl-CoA. 2-Oxoglutarate + CoA + NAD+ <=> Succinyl-CoA + CO2 + NADH + H+ (R08549, EC 1.2.1.105). Catalysed by 2-oxoglutarate dehydrogenase E1 component: SD421_08975; dihydrolipoyl dehydrogenase: lpdA; 2-oxoglutarate dehydrogenase E2 component (dihydrolipoamide succinyltransferase): odhB.
* D-Glutamate <=> D-Glutamine. D-Glutamine + H2O <=> D-Glutamate + Ammonia (R01579, EC 3.5.1.2). Catalysed by phosphoribosylformylglycinamidine synthase subunit PurQ / glutaminase: purQ.
* L-Glutamine <=> D-Glutamine (R00579, EC 5.1.1.10). Catalysed by amino-acid racemase: SD421_13460.
* Long-chain acyl-[acyl-carrier protein] <=> 5'-Methylthioadenosine. Acyl-[acyl-carrier protein] + S-Adenosyl-L-methionine <=> Acyl-carrier protein + 5'-Methylthioadenosine + N-Acyl-L-homoserine lactone (R08940, EC 2.3.1.184). Catalysed by acyl homoserine lactone synthase: SD421_04065.
* 2-Methylpropanoyl-CoA <=> 2-Methylprop-2-enoyl-CoA. 2-Methylpropanoyl-CoA + Acceptor <=> 2-Methylprop-2-enoyl-CoA + Reduced acceptor (R02661, EC 1.3.8.7). Catalysed by acyl-CoA dehydrogenase: SD421_04225, SD421_05205, SD421_06285, SD421_07180, SD421_15805.
* 2-Methylprop-2-enoyl-CoA <=> (S)-3-Hydroxyisobutyryl-CoA. 2-Methylprop-2-enoyl-CoA + H2O <=> (S)-3-Hydroxyisobutyryl-CoA (R04224, EC 4.2.1.17). Catalysed by enoyl-CoA hydratase: SD421_15280.
* (S)-3-Hydroxyisobutyrate <=> (S)-Methylmalonate semialdehyde. (S)-3-Hydroxyisobutyrate + NAD+ <=> (S)-Methylmalonate semialdehyde + NADH + H+ (R05066, EC 1.1.1.31). Catalysed by 3-hydroxyisobutyrate dehydrogenase: mmsB (SD421_15285).
* (S)-Methylmalonate semialdehyde <=> Methylmalonate. (S)-Methylmalonate semialdehyde + NAD+ + H2O <=> Methylmalonate + NADH + H+ (R03869, EC 1.2.1.3). Catalysed by aldehyde dehydrogenase (NAD+): SD421_15795.
* 2-Methylpropanoyl-CoA <=> [Dihydrolipoyllysine-residue (2-methylpropanoyl)transferase] S-(2-methylpropanoyl)dihydrolipoyllysine. 2-Methylpropanoyl-CoA + Enzyme N6-(dihydrolipoyl)lysine <=> CoA + [Dihydrolipoyllysine-residue (2-methylpropanoyl)transferase] S-(2-methylpropanoyl)dihydrolipoyllysine (R02662, EC 2.3.1.168). Catalysed by 2-oxoisovalerate dehydrogenase E2 component (dihydrolipoyl transacylase): SD421_11835.
* Phenylpyruvate <=> 2-Hydroxyphenylacetate. Phenylpyruvate + Oxygen <=> 2-Hydroxyphenylacetate + CO2 (R01372, EC 1.13.11.27). Catalysed by 4-hydroxyphenylpyruvate dioxygenase: hppD.
* 2-Phenylacetamide <=> Phenylacetic acid. 2-Phenylacetamide + H2O <=> Phenylacetic acid + Ammonia (R02540, EC 3.5.1.4). Catalysed by amidase: SD421_08950.
* L-Phenylalanine <=> 2-Phenylacetamide. L-Phenylalanine + Oxygen <=> 2-Phenylacetamide + CO2 (R00698, EC 1.11.1.21). Catalysed by catalase-peroxidase: katG (SD421_15955).
* L-Phenylalanine <=> L-Tyrosine. Tetrahydrobiopterin + L-Phenylalanine + Oxygen <=> Dihydrobiopterin + L-Tyrosine + H2O (R01795, EC 1.14.16.1). Catalysed by phenylalanine-4-hydroxylase: phhA (SD421_03515).
* Mandelonitrile <=> Prunasin. Prunasin + H2O <=> Mandelonitrile + D-Glucose (R02558, EC 3.2.1.21). Catalysed by beta-glucosidase: SD421_15405, SD421_15460.
* Prunasin <=> Amygdalin. Prunasin + D-Glucose <=> Amygdalin + H2O (R02985, EC 3.2.1.21). Catalysed by beta-glucosidase: SD421_15405, SD421_15460.
* Quercetin <=> Isoquercitrin. Isoquercitrin + H2O <=> Quercetin + beta-D-Glucose (R13065, EC 3.2.1.21). Catalysed by beta-glucosidase: SD421_15405, SD421_15460.
* 4-Coumaryl alcohol <=> p-Hydroxyphenyl lignin (R04007, EC 1.11.1.21). Catalysed by catalase-peroxidase: katG.
* Coniferyl alcohol <=> Guaiacyl lignin (R02596, EC 1.11.1.21). Catalysed by catalase-peroxidase: katG.
* Sinapyl alcohol <=> Syringyl lignin (R03919, EC 1.11.1.21). Catalysed by catalase-peroxidase: katG.
* Itaconate <=> Itaconyl-CoA. ATP + Itaconate + CoA <=> ADP + Orthophosphate + Itaconyl-CoA (R02404, EC 6.2.1.5). Catalysed by succinyl-CoA synthetase alpha subunit: sucD; succinyl-CoA synthetase beta subunit: sucC.
* GTP <=> GMP. GTP + H2O <=> GMP + Diphosphate (R00426, EC 3.6.1.9). Catalysed by nucleoside triphosphate diphosphatase: mazG.
* GTP <=> Guanosine 3'-diphosphate 5'-triphosphate. ATP + GTP <=> AMP + Guanosine 3'-diphosphate 5'-triphosphate (R00429, EC 2.7.6.5). Catalysed by GTP diphosphokinase / guanosine-3',5'-bis(diphosphate) 3'-diphosphatase: SD421_15625.
* Guanosine 3'-diphosphate 5'-triphosphate <=> Guanosine 3',5'-bis(diphosphate). Guanosine 3'-diphosphate 5'-triphosphate + H2O <=> Guanosine 3',5'-bis(diphosphate) + Orthophosphate (R03409, EC 3.6.1.11, 3.6.1.40). Catalysed by exopolyphosphatase / guanosine-5'-triphosphate,3'-diphosphate pyrophosphatase: SD421_08680, SD421_15815.
* Guanosine 3',5'-bis(diphosphate) <=> GDP. Guanosine 3',5'-bis(diphosphate) + H2O <=> GDP + Diphosphate (R00336, EC 3.1.7.2). Catalysed by GTP diphosphokinase / guanosine-3',5'-bis(diphosphate) 3'-diphosphatase: SD421_15625.
* GDP <=> GTP. GTP + Pyruvate <=> GDP + Phosphoenolpyruvate (R00430, EC 2.7.1.40). Catalysed by pyruvate kinase: pyk.
* GTP <=> 3',5'-Cyclic GMP. GTP <=> 3',5'-Cyclic GMP + Diphosphate (R00434, EC 4.6.1.1). Catalysed by adenylate cyclase: SD421_15355.
* Xanthosine 5'-phosphate <=> Xanthosine. Xanthosine 5'-phosphate + H2O <=> Xanthosine + Orthophosphate (R02719, EC 3.1.3.5). Catalysed by 5'/3'-nucleotidase: surE.
* dGTP <=> dGMP. dGTP + H2O <=> dGMP + Diphosphate (R01855, EC 3.6.1.-). Catalysed by XTP/dITP diphosphohydrolase: rdgB (SD421_10885).
* dGTP <=> Deoxyguanosine. dGTP + H2O <=> Deoxyguanosine + Triphosphate (R01856, EC 3.1.5.1). Catalysed by dGTPase: SD421_09770, SD421_13455.
* Deoxyguanosine <=> dGMP. dGMP + H2O <=> Deoxyguanosine + Orthophosphate (R01968, EC 3.1.3.5). Catalysed by 5'/3'-nucleotidase: surE.
* Tetrahydrofolate <=> 10-Formyltetrahydrofolate. 10-Formyltetrahydrofolate + H2O <=> Formate + Tetrahydrofolate (R00944, EC 3.5.1.10). Catalysed by formyltetrahydrofolate deformylase: purU (SD421_04405).
* Tetrahydrofolate <=> 10-Formyltetrahydrofolate. L-Methionyl-tRNA + 10-Formyltetrahydrofolate <=> Tetrahydrofolate + N-Formylmethionyl-tRNA (R03940, EC 2.1.2.9). Catalysed by methionyl-tRNA formyltransferase: fmt (SD421_13725).
* Tetrahydrofolate <=> 5,10-Methenyltetrahydrofolate. 5'-Phosphoribosylglycinamide + 5,10-Methenyltetrahydrofolate + H2O <=> 5'-Phosphoribosyl-N-formylglycinamide + Tetrahydrofolate (R04326, EC 2.1.2.2). Catalysed by phosphoribosylglycinamide formyltransferase 1: purN.
* Thiosulfate <=> Sulfite. Thiosulfate + Cyanide ion <=> Sulfite + Thiocyanate (R01931, EC 2.8.1.1). Catalysed by thiosulfate/3-mercaptopyruvate sulfurtransferase: SD421_07525.
* AMP <=> Adenine. AMP + H2O <=> Adenine + D-Ribose 5-phosphate (R00182, EC 3.2.2.4). Catalysed by AMP nucleosidase: SD421_09670.
* Adenosine <=> Adenine. Adenosine + Orthophosphate <=> Adenine + alpha-D-Ribose 1-phosphate (R01561, EC 2.4.2.1). Catalysed by purine-nucleoside/S-methyl-5'-thioadenosine phosphorylase / adenosine deaminase: pgeF.
* AMP <=> Adenine. AMP + Diphosphate <=> Adenine + 5-Phospho-alpha-D-ribose 1-diphosphate (R00190, EC 2.4.2.7). Catalysed by adenine phosphoribosyltransferase: SD421_02020.
* ATP <=> AMP. ATP + H2O <=> AMP + Diphosphate (R00087, EC 3.6.1.9). Catalysed by nucleoside triphosphate diphosphatase: mazG.
* ATP <=> 3',5'-Cyclic AMP. ATP <=> 3',5'-Cyclic AMP + Diphosphate (R00089, EC 4.6.1.1). Catalysed by adenylate cyclase: SD421_15355.
* 3',5'-Cyclic AMP <=> AMP. 3',5'-Cyclic AMP + H2O <=> AMP (R00191, EC 3.1.4.53). Catalysed by 3',5'-cyclic-AMP phosphodiesterase: SD421_15325.
* dATP <=> dADP. dATP + Pyruvate <=> dADP + Phosphoenolpyruvate (R01138, EC 2.7.1.40). Catalysed by pyruvate kinase: pyk.
* dADP <=> dAMP. ATP + dAMP <=> ADP + dADP (R01547, EC 2.7.4.3). Catalysed by adenylate kinase: SD421_08890.
* dAMP <=> Deoxyadenosine. dAMP + H2O <=> Deoxyadenosine + Orthophosphate (R02088, EC 3.1.3.5). Catalysed by 5'/3'-nucleotidase: surE.
* L-Methionine <=> Methanethiol. L-Methionine + H2O <=> Methanethiol + Ammonia + 2-Oxobutanoate (R00654, EC 4.4.1.11). Catalysed by methionine-gamma-lyase: SD421_15665.
* L-Methionine <=> L-Methionine S-oxide. L-Methionine + Thioredoxin disulfide + H2O <=> L-Methionine S-oxide + Thioredoxin (R02025, EC 1.8.4.14). Catalysed by L-methionine (R)-S-oxide reductase: SD421_02455.
* 1-(5'-Phosphoribosyl)-5-amino-4-imidazolecarboxamide <=> 5-Amino-4-imidazolecarboxyamide. 1-(5'-Phosphoribosyl)-5-amino-4-imidazolecarboxamide + Diphosphate <=> 5-Amino-4-imidazolecarboxyamide + 5-Phospho-alpha-D-ribose 1-diphosphate (R04378, EC 2.4.2.7). Catalysed by adenine phosphoribosyltransferase: SD421_02020.
* Dimethylallyl diphosphate <=> tRNA containing 6-isopentenyladenosine. Dimethylallyl diphosphate + tRNA adenine <=> Diphosphate + tRNA containing 6-isopentenyladenosine (R01122, EC 2.5.1.75). Catalysed by tRNA dimethylallyltransferase: miaA (SD421_11440).
* 3-Methyl-2-oxobutanoic acid <=> L-Valine. L-Valine + H2O + NAD+ <=> 3-Methyl-2-oxobutanoic acid + Ammonia + NADH + H+ (R01434, EC 1.4.1.9). Catalysed by leucine dehydrogenase: SD421_12405.
* (S)-3-Methyl-2-oxopentanoic acid <=> L-Isoleucine. L-Isoleucine + NAD+ + H2O <=> (S)-3-Methyl-2-oxopentanoic acid + Ammonia + NADH + H+ (R02196, EC 1.4.1.9). Catalysed by leucine dehydrogenase: SD421_12405.
* (S)-2-Methylbutanoyl-CoA <=> [Dihydrolipoyllysine-residue (2-methylpropanoyl)transferase] S-(2-methylbutanoyl)dihydrolipoyllysine. (S)-2-Methylbutanoyl-CoA + Enzyme N6-(dihydrolipoyl)lysine <=> CoA + [Dihydrolipoyllysine-residue (2-methylpropanoyl)transferase] S-(2-methylbutanoyl)dihydrolipoyllysine (R03174, EC 2.3.1.168). Catalysed by 2-oxoisovalerate dehydrogenase E2 component (dihydrolipoyl transacylase): SD421_11835.
* D-Fructose 1-phosphate <=> Glycerone phosphate. D-Fructose 1-phosphate <=> Glycerone phosphate + D-Glyceraldehyde (R02568, EC 4.1.2.13). Catalysed by fructose-bisphosphate aldolase, class I: SD421_11750.
* D-Mannose <=> D-Mannose 6-phosphate. Protein N(pi)-phospho-L-histidine + D-Mannose <=> Protein histidine + D-Mannose 6-phosphate (R02630, EC 2.7.1.191). Catalysed by mannose PTS system EIIA component: SD421_13690.
* beta-D-Glucose <=> beta-D-Glucose 6-phosphate. ATP + beta-D-Glucose <=> ADP + beta-D-Glucose 6-phosphate (R01600, EC 2.7.1.2). Catalysed by glucokinase: glk.
* CTP <=> CMP. CTP + H2O <=> CMP + Diphosphate (R00515, EC 3.6.1.9, 3.6.1.-). Catalysed by nucleoside triphosphate diphosphatase: mazG; nucleoside triphosphate pyrophosphatase: SD421_02535, SD421_13325.
* CMP <=> Cytidine. CMP + H2O <=> Cytidine + Orthophosphate (R00511, EC 3.1.3.5). Catalysed by 5'/3'-nucleotidase: surE.
* Cytidine <=> Uridine. Cytidine + H2O <=> Uridine + Ammonia (R01878, EC 3.5.4.5). Catalysed by cytidine deaminase: SD421_15745.
* CDP <=> CMP. ATP + CMP <=> ADP + CDP (R00512, EC 2.7.4.25). Catalysed by CMP/dCMP kinase: SD421_09550.
* dCTP <=> dUTP. dCTP + H2O <=> dUTP + Ammonia (R02325, EC 3.5.4.13). Catalysed by dCTP deaminase: dcd (SD421_16225).
* dUDP <=> dUMP. ATP + dUMP <=> ADP + dUDP (R02098, EC 2.7.4.9). Catalysed by dTMP kinase: tmk.
* L-Serine <=> D-Serine (R00589, EC 5.1.1.10). Catalysed by amino-acid racemase: SD421_13460.
* L-Serine <=> Dehydroalanine. L-Serine <=> Dehydroalanine + H2O (R00590, EC 4.3.1.17). Catalysed by L-serine dehydratase: SD421_03785.
* L-Serine <=> 5,10-Methylenetetrahydromethanopterin. L-Serine + 5,6,7,8-Tetrahydromethanopterin <=> 5,10-Methylenetetrahydromethanopterin + Glycine + H2O (R09099, EC 2.1.2.1). Catalysed by glycine hydroxymethyltransferase: glyA.
* N-Acetyl-D-glucosamine <=> N-Acetyl-alpha-D-glucosamine 1-phosphate. N-Acetyl-D-glucosamine + ATP <=> N-Acetyl-alpha-D-glucosamine 1-phosphate + ADP (R08968, EC 2.7.1.162, 2.7.1.-). Catalysed by N-acetylmuramate 1-kinase: SD421_11985.
* Chitobiose <=> N-Acetyl-D-glucosamine. Chitobiose + H2O <=> 2 N-Acetyl-D-glucosamine (R00022, EC 3.2.1.52). Catalysed by beta-N-acetylhexosaminidase: nagZ (SD421_14125).
* Uroporphyrinogen I <=> Coproporphyrinogen I. Uroporphyrinogen I <=> Coproporphyrinogen I + 4 CO2 (R04972, EC 4.1.1.37). Catalysed by uroporphyrinogen decarboxylase: hemE.
* Heme <=> Heme O. Heme + H2O + trans,trans-Farnesyl diphosphate <=> Heme O + Diphosphate (R07411, EC 2.5.1.141). Catalysed by heme o synthase: SD421_13030.
* L-Proline <=> Hydroxyproline. L-Proline + 2-Oxoglutarate + Oxygen <=> Hydroxyproline + Succinate + CO2 (R01252, EC 1.14.11.2). Catalysed by prolyl 4-hydroxylase: SD421_12415, SD421_12810, SD421_15900.
